3-chlorotoluene degradation II in an organism or community that the file does not name
Subsystem of GCA_000828055.2 (dienerlab/2026_strain_course), a genome-scale metabolic model of an organism or community that the file does not name. It holds 14 reactions and 22 genes.

reaction | equation | compartment | EC | gene rule | PMID
rxn00957_c0: 4-hydroxybenzaldehyde:NAD+ oxidoreductase | H2O + NAD + p-Hydroxybenzaldehyde <-> 2 H+ + NADH + 4-Hydroxybenzoate | cytosol | 1.2.1.64 | CP010523_2_1277 or CP010523_2_2298 or CP010523_2_2304 or CP010523_2_2751 or CP010523_2_2806 or CP010523_2_3358 or CP010523_2_3364 or CP010523_2_3783 or CP010523_2_4123 or CP010523_2_4450 | -
rxn01293_c0: Aromatic alcohol:NAD+ oxidoreductase | NAD + Phenylcarbinol <-> H+ + NADH + Benzaldehyde | cytosol | 1.1.1.90 | CP010523_2_2275 | -
rxn01032_c0: Benzaldehyde:NAD+ oxidoreductase | H2O + NAD + Benzaldehyde <-> 2 H+ + NADH + Benzoate | cytosol | 1.2.1.28 | CP010523_2_1277 or CP010523_2_2304 or CP010523_2_2598 or CP010523_2_2751 or CP010523_2_2806 or CP010523_2_3358 or CP010523_2_3364 or CP010523_2_3783 or CP010523_2_4123 or CP010523_2_4450 | -
rxn01597_c0: cyclohexanol:NAD+ oxidoreductase | H+ + NADH + Cyclohexanone <-> NAD + Hexalin | cytosol | 1.1.1.90 | CP010523_2_2275 | -
rxn01902_c0: Phenylethylalcohol:NAD+ oxidoreductase | NAD + 2-phenylethanol <-> H+ + NADH + alpha-Tolualdehyde | cytosol | 1.1.1.1 | CP010523_2_1325 or CP010523_2_1997 or CP010523_2_2268 or CP010523_2_2275 or CP010523_2_2368 or CP010523_2_3166 or CP010523_2_4500 or CP010523_2_5005 or CP010523_2_615 or CP010523_2_944 | -
rxn02996_c0: 4-Hydroxyphenylethanol:NAD+ oxidoreductase | NAD + Tyrosol <-> H+ + NADH + 4-Hydroxyphenylacetaldehyde | cytosol | 1.1.1.1 | CP010523_2_1325 or CP010523_2_1997 or CP010523_2_2268 or CP010523_2_2275 or CP010523_2_2368 or CP010523_2_3166 or CP010523_2_4500 or CP010523_2_5005 or CP010523_2_615 or CP010523_2_944 | -
rxn03547_c0: p-Cumic alcohol:NAD+ oxidoreductase | NAD + p-Cumic alcohol <-> H+ + NADH + Cuminaldehyde | cytosol | 1.1.1.90 | CP010523_2_2275 | -
rxn03594_c0: 4-Methylbenzyl alcohol:NAD+ oxidoreductase | NAD + 4-Tolylcarbinol <-> H+ + NADH + p-Tolualdehyde | cytosol | 1.1.1.90 | CP010523_2_2275 | -
rxn03601_c0: p-Methylbenzaldehyde:NADP+ oxidoreductase | H2O + NADP + p-Tolualdehyde <-> 2 H+ + NADPH + Toluate | cytosol | 1.2.1.28 | CP010523_2_1108 | -
rxn03649_c0: Benzyl alcohol dehydrogenase | NAD + 3-methylbenzylalcohol <-> H+ + NADH + m-Tolualdehyde | cytosol | 1.1.1.90 | CP010523_2_2275 | -
rxn03935_c0: rxn03935 | H2O + NADP + m-Tolualdehyde <-> 2 H+ + NADPH + m-toluate | cytosol | 1.2.1.28 | CP010523_2_1108 | -
rxn03650_c0: rxn03650 | NAD + 2-Methylbenzyl alcohol <-> H+ + NADH + o-Tolualdehyde | cytosol | 1.1.1.90 | CP010523_2_2275 | -
rxn03934_c0: rxn03934 | H2O + NADP + o-Tolualdehyde <-> 2 H+ + NADPH + o-Toluate | cytosol | 1.2.1.28 | CP010523_2_1108 | -
rxn07482_c0: 3-hydroxybenzaldehyde:NAD+ oxidoreductase | H2O + NAD + 3-Hydroxybenzaldehyde <-> 2 H+ + NADH + 3-Hydroxybenzoate | cytosol | 1.2.1.64 | CP010523_2_1277 or CP010523_2_2298 or CP010523_2_2304 or CP010523_2_2751 or CP010523_2_2806 or CP010523_2_3358 or CP010523_2_3364 or CP010523_2_3783 or CP010523_2_4123 or CP010523_2_4450 | -